One subsystem of Fusarium_vanettenii_77-13-4_GCF_000151355.1-O--120.1550486941573 (zoey-rw/soil_microbe_GEMs), a genome-scale metabolic model of Fusarium vanettenii: 5 reactions and 2 genes.
The model file names no subsystems; reactions are grouped by the subsystem or pathway that their identifiers have in BiGG, VMH, KEGG or MetaCyc, so a group may be only a fragment of its pathway.

1. L-arabinitol:NAD+ 4-oxidoreductase (L-xylulose-forming) (1.1.1.12)
   L-arabinitol + NAD(1-) <=> H+ + NADH(2-) + L-xylulose  (cytosol)
   KEGG R01903

2. xylitol:NAD oxidoreductase (1.1.1.15)
   H+ + NADH(2-) + L-xylulose <=> NAD(1-) + xylitol  (cytosol)
   KEGG R05831

3. D-arabinitol:NAD+ 2-oxidoreductase (D-ribulose-forming) (1.1.1.250)
   D-arabinitol + NAD(1-) <=> H+ + NADH(2-) + D-ribulose  (cytosol)
   KEGG R07134

4. Ribitol:NAD+ 2-oxidoreductase (1.1.1.56)
   NAD(1-) + D-ribitol <=> H+ + NADH(2-) + D-ribulose  (cytosol)
   Genes: XP_003052338.1
   KEGG R01895

5. xylitol:NAD+ 2-oxidoreductase (D-xylulose-forming) (1.1.1.9|1.1.1.14)
   NAD(1-) + xylitol <=> H+ + NADH(2-) + D-xylulose  (cytosol)
   Genes: XP_003039932.1
   KEGG R01896

Subsystem: Pentose and glucuronate interconversions